One subsystem of UTI89 (PaulineGHG/aucomana), a genome-scale metabolic model of an organism or community that the file does not name: 3 reactions and 5 genes.

1. CobT, subunit of dimethylbenzimidazole phosphoribosyltransferase
   β-nicotinate D-ribonucleotide + 5-hydroxybenzimidazole => 5-hydroxybenzimidazole ribotide phosphate + nicotinate + H+  (cytosol)
   Genes: (UTI89_C2229) or (UTI89_C1249) or (UTI89_C1248)

2. cobalamin 5'-phosphate synthase / cobalamin synthase
   adenosylcobinamide-GDP + 5-hydroxybenzimidazole ribotide phosphate => Coα-[α-(5-hydroxybenzimidazolyl)]-Coβ-adenosylcobamide 5'-phosphate + GMP + H+  (cytosol)
   Genes: UTI89_C2230

3. alpha-ribazole-5'-phosphate phosphatase
   Coα-[α-(5-hydroxybenzimidazolyl)]-Coβ-adenosylcobamide 5'-phosphate + H2O => Coα-[α-(5-hydroxybenzimidazolyl)]-Coβ-adenosylcobamide + phosphate  (cytosol)
   Genes: UTI89_C0641

Subsystem: 5-hydroxybenzimidazolyl adenosylcobamide biosynthesis from adenosylcobinamide-GDP